Styrene degradation in Listeria monocytogenes serotype 4b str. LL195
Subsystem of Path2Models BMID000000142225, a genome-scale metabolic model of Listeria monocytogenes serotype 4b str. LL195. It holds 3 reactions and 3 genes.
The model assigns no subsystems; reactions are grouped by the KEGG pathway of their KEGG reaction, so a group may be only a fragment of its pathway. Arrows are two-way because the pipeline did not curate directions.

1. 2-phenylacetamide amidohydrolase (MNXR706_i), EC 3.5.1.4
   H(+) + H2O + 2-phenylacetamide <=> H(+) + NH4(+) + phenylacetate  (intracellular)
   Genes: BN389_08770 or BN389_25630

2. R05551 (MNXR55043_i), EC 3.5.1.4, 3.5.1.49
   H2O + acrylamide <=> acrylate + NH4(+)  (intracellular)
   Genes: BN389_08770 or BN389_25630

3. R05508 (MNXR16160_i), EC 2.8.3.1
   (S)-lactate + acetyl-CoA(4-) <=> lactoyl-CoA(4-) + acetate  (intracellular)
   Genes: BN389_22050

Genes: BN389_08770, BN389_25630, BN389_22050